AGORA2 Escherichia coli O104 H4 str 11 02030: Methane metabolism
Organism: Escherichia coli O104 H4 str 11 02030
5 reactions and 6 genes.

- D-arabino-6-Phospho-hex-3-ulose <-> D-Fructose 6-phosphate in the cytosol. 6-phospho-3-hexuloisomerase (EC 5.3.1.27), encoded by BAE56_RS10150 or WP_001149592.1. MetaNetX MNXR85335.
- alpha,beta-Dihydroxyethyl-ThDP + formaldehyde <-> glycerone + proton + Thiamine diphosphate in the cytosol. alpha,beta-Dihydroxyethyl-TPP:formaldehyde glycolaldehydetransferase, encoded by WP_000006808.1.
- formaldehyde + D-xylulose 5-phosphate(2-) <-> glycerone + Glyceraldehyde 3-phosphate in the cytosol. D-Xylulose-5-phosphate:formaldehyde glycolaldehydetransferase, encoded by WP_000006808.1.
- hydroxymethylglutathione + Nicotinamide adenine dinucleotide <-> S-formylglutathionate(1-) + proton + Nicotinamide adenine dinucleotide - reduced in the cytosol. formaldehyde dehydrogenase (EC 1.1.1, 1.1.1.284), encoded by BAE56_RS18180 or WP_000842102.1. MetaNetX MNXR2062.
- S-(hydroxymethyl)glutathione(1-) + Nicotinamide adenine dinucleotide phosphate <-> S-formylglutathionate(1-) + proton + Nicotinamide adenine dinucleotide phosphate - reduced in the cytosol. S-(hydroxymethyl)glutathione:NADP+ oxidoreductase (EC 1.1.1.284), encoded by WP_000646142.1 or (BAE56_RS18180 or WP_000842102.1). MetaNetX MNXR8605.

Genes: BAE56_RS10150, WP_001149592.1, WP_000006808.1, BAE56_RS18180, WP_000842102.1, WP_000646142.1